# Metabolic pathways - Bacillus infantis (part 8 of 8)
KEGG pathway bif01100
Organism: Bacillus infantis (Prokaryotes > Bacteria > Bacilli > Bacillus)
Projected from a reference pathway through KEGG orthologs, so not all of it need apply to this organism.

## Further reactions
O-Acetyl-L-homoserine <=> L-Homocysteine. O-Acetyl-L-homoserine + Hydrogen sulfide <=> L-Homocysteine + Acetate (R01287, EC 2.5.1.49). Catalysed by O-acetylhomoserine (thiol)-lyase: N288_21165.
2-Oxosuccinamate <=> Oxaloacetate. 2-Oxosuccinamate + H2O <=> Oxaloacetate + Ammonia (R00348, EC 3.5.1.3). Catalysed by omega-amidase: N288_08385.
Acyl-[acyl-carrier protein] <=> trans-2,3-Dehydroacyl-[acyl-carrier protein]. Acyl-[acyl-carrier protein] + NADP+ <=> trans-2,3-Dehydroacyl-[acyl-carrier protein] + NADPH + H+ (R01404, EC 1.3.1.10, 1.3.1.104). Catalysed by enoyl-[acyl-carrier protein] reductase I: N288_07750; enoyl-[acyl-carrier protein] reductase III: N288_05665.
5-Methylcytosine <=> Thymine. 5-Methylcytosine + H2O <=> Thymine + Ammonia (R01411, EC 3.5.4.1). Catalysed by cytosine/creatinine deaminase: N288_22550.
1,4-beta-D-Xylan <=> D-Xylose. D-Xylose + 1,4-beta-D-Xylan <=> 1,4-beta-D-Xylan + H2O (R01433, EC 3.2.1.37). Catalysed by xylan 1,4-beta-xylosidase: N288_04870.
D-Xylose <=> D-Xylulose (R01432, EC 5.3.1.5). Catalysed by xylose isomerase: N288_04900.
Cob(I)alamin <=> Cobamide coenzyme. ATP + Cob(I)alamin <=> Triphosphate + Cobamide coenzyme (R01492, EC 2.5.1.17). Catalysed by cob(I)alamin adenosyltransferase: N288_01330, N288_05775.
Deoxycytidine <=> dCMP. dCMP + H2O <=> Deoxycytidine + Orthophosphate (R01664, EC 3.1.3.5). Catalysed by 5'-nucleotidase: N288_21100; 2',3'-cyclic-nucleotide 2'-phosphodiesterase / 3'-nucleotidase / 5'-nucleotidase: N288_23460.
Deoxycytidine <=> dCMP. ATP + Deoxycytidine <=> ADP + dCMP (R01666, EC 2.7.1.74). Catalysed by deoxyadenosine/deoxycytidine kinase: N288_00115.
Butanoylphosphate <=> Butanoic acid. ATP + Butanoic acid <=> ADP + Butanoylphosphate (R01688, EC 2.7.2.7). Catalysed by butyrate kinase: N288_17740.
Butanoic acid <=> Butanoyl-CoA. Butanoyl-CoA + Acetate <=> Butanoic acid + Acetyl-CoA (R01179, EC 2.8.3.8). Catalysed by acetate CoA/acetoacetate CoA-transferase alpha subunit: N288_16215; acetate CoA/acetoacetate CoA-transferase beta subunit: N288_16210.
(R)-S-Lactoylglutathione <=> (R)-Lactate. (R)-S-Lactoylglutathione + H2O <=> Glutathione + (R)-Lactate (R01736, EC 3.1.2.6). Catalysed by hydroxyacylglutathione hydrolase: N288_03755, N288_18080.
2-Keto-D-gluconic acid <=> D-Gluconic acid. D-Gluconic acid + FAD <=> 2-Keto-D-gluconic acid + FADH2 (R01741, EC 1.1.99.3). Catalysed by gluconate 2-dehydrogenase alpha chain: N288_03430; gluconate 2-dehydrogenase gamma chain: N288_03435.
O-Acetyl-L-homoserine <=> L-Homoserine. Acetyl-CoA + L-Homoserine <=> CoA + O-Acetyl-L-homoserine (R01776, EC 2.3.1.31). Catalysed by homoserine O-acetyltransferase/O-succinyltransferase: N288_25250; homoserine O-succinyltransferase/O-acetyltransferase: N288_16495.
O-Acetyl-L-homoserine <=> L-Homocysteine. O-Acetyl-L-homoserine + Thiosulfate + Thioredoxin + H+ <=> L-Homocysteine + Sulfite + Thioredoxin disulfide + Acetate (R02026). Catalysed by cystathionine gamma-synthase: N288_12465; O-acetylhomoserine (thiol)-lyase: N288_21165.
Imidazole-4-acetaldehyde <=> Imidazole-4-acetate. Imidazole-4-acetaldehyde + NAD+ + H2O <=> Imidazole-4-acetate + NADH + H+ (R04065, EC 1.2.1.3). Catalysed by aldehyde dehydrogenase (NAD+): N288_02875, N288_04285, N288_11990, N288_12280, N288_14955.
N-Methylhistamine <=> Methylimidazole acetaldehyde. N-Methylhistamine + H2O + Oxygen <=> Methylimidazole acetaldehyde + Ammonia + Hydrogen peroxide (R04674, EC 1.4.3.4). Catalysed by monoamine oxidase: N288_11915.
D-Mannitol 1-phosphate <=> D-Fructose 6-phosphate. D-Mannitol 1-phosphate + NAD+ <=> D-Fructose 6-phosphate + NADH + H+ (R00758, EC 1.1.1.17). Catalysed by mannitol-1-phosphate 5-dehydrogenase: N288_06535.
(S)-Lactaldehyde <=> Methylglyoxal. (S)-Lactaldehyde + NADP+ <=> Methylglyoxal + NADPH + H+ (R02260, EC 1.1.1.283). Catalysed by methylglyoxal/glyoxal reductase: N288_02715, N288_06005.
Nicotinamide-beta-riboside <=> Nicotinamide. Nicotinamide-beta-riboside + Orthophosphate <=> Nicotinamide + alpha-D-Ribose 1-phosphate (R02294, EC 2.4.2.1). Catalysed by purine-nucleoside phosphorylase: N288_17450; purine-nucleoside phosphorylase: deoD.
Nicotinamide-beta-riboside <=> Nicotinamide D-ribonucleotide. Nicotinamide D-ribonucleotide + H2O <=> Nicotinamide-beta-riboside + Orthophosphate (R02323, EC 3.1.3.5). Catalysed by 5'-nucleotidase: N288_21100; 2',3'-cyclic-nucleotide 2'-phosphodiesterase / 3'-nucleotidase / 5'-nucleotidase: N288_23460.
Nicotinamide D-ribonucleotide <=> NAD+. ATP + Nicotinamide D-ribonucleotide <=> Diphosphate + NAD+ (R00137, EC 2.7.7.1, 2.7.7.18). Catalysed by nicotinate-nucleotide adenylyltransferase: N288_18575; HTH-type transcriptional regulator, transcriptional repressor of NAD biosynthesis genes: N288_16670.
Nicotinamide-beta-riboside <=> Nicotinamide D-ribonucleotide. ATP + Nicotinamide-beta-riboside <=> ADP + Nicotinamide D-ribonucleotide (R02324, EC 2.7.1.22). Catalysed by HTH-type transcriptional regulator, transcriptional repressor of NAD biosynthesis genes: N288_16670.
Deoxycytidine <=> Deoxyuridine. Deoxycytidine + H2O <=> Deoxyuridine + Ammonia (R02485, EC 3.5.4.5). Catalysed by cytidine deaminase: N288_14070, N288_18395, N288_24700.
Deoxyuridine <=> dUMP. ATP + Deoxyuridine <=> ADP + dUMP (R02099, EC 2.7.1.21). Catalysed by thymidine kinase: N288_23855.
Deoxyuridine <=> dUMP. dUMP + H2O <=> Deoxyuridine + Orthophosphate (R02102, EC 3.1.3.5). Catalysed by 5'-nucleotidase: N288_21100; 2',3'-cyclic-nucleotide 2'-phosphodiesterase / 3'-nucleotidase / 5'-nucleotidase: N288_23460.
Deoxyuridine <=> Uracil. Deoxyuridine + Orthophosphate <=> Uracil + 2-Deoxy-D-ribose 1-phosphate (R02484, EC 2.4.2.2, 2.4.2.1). Catalysed by pyrimidine-nucleoside phosphorylase: deoA; purine-nucleoside phosphorylase: N288_17450; purine-nucleoside phosphorylase: deoD.
(R)-S-Lactoylglutathione <=> Methylglyoxal. (R)-S-Lactoylglutathione <=> Glutathione + Methylglyoxal (R02530, EC 4.4.1.5). Catalysed by lactoylglutathione lyase: N288_01400, N288_15220, N288_24320.
Mannitol <=> D-Mannitol 1-phosphate. Protein N(pi)-phospho-L-histidine + Mannitol <=> Protein histidine + D-Mannitol 1-phosphate (R02704, EC 2.7.1.197). Catalysed by mannitol PTS system EIICBA or EIICB component: N288_06525.
beta-D-Fructose 6-phosphate <=> alpha-D-Glucose 6-phosphate. alpha-D-Glucose 6-phosphate <=> beta-D-Fructose 6-phosphate (R02740, EC 5.3.1.9). Catalysed by glucose-6-phosphate isomerase: pgi.
2-Deoxy-D-ribose 1-phosphate <=> 2-Deoxy-D-ribose 5-phosphate (R02749, EC 5.4.2.7). Catalysed by phosphopentomutase: N288_17455.
2-Deoxy-D-ribose 5-phosphate <=> D-Glyceraldehyde 3-phosphate. 2-Deoxy-D-ribose 5-phosphate <=> D-Glyceraldehyde 3-phosphate + Acetaldehyde (R01066, EC 4.1.2.4). Catalysed by deoxyribose-phosphate aldolase: N288_18460.
3-Oxoacyl-[acyl-carrier protein] <=> (3R)-3-Hydroxyacyl-[acyl-carrier protein]. (3R)-3-Hydroxyacyl-[acyl-carrier protein] + NADP+ <=> 3-Oxoacyl-[acyl-carrier protein] + NADPH + H+ (R02767, EC 1.1.1.100). Catalysed by 3-oxoacyl-[acyl-carrier protein] reductase: N288_02905, N288_07180, N288_08550, N288_09495, fabG, N288_14765, N288_25105.
(3R)-3-Hydroxyacyl-[acyl-carrier protein] <=> trans-2,3-Dehydroacyl-[acyl-carrier protein]. (3R)-3-Hydroxyacyl-[acyl-carrier protein] <=> trans-2,3-Dehydroacyl-[acyl-carrier protein] + H2O (R10208, EC 4.2.1.59). Catalysed by 3-hydroxyacyl-[acyl-carrier-protein] dehydratase: N288_23530.
UDP-N-acetylmuramoyl-L-alanine <=> UDP-N-acetylmuramoyl-L-alanyl-D-glutamate. ATP + UDP-N-acetylmuramoyl-L-alanine + D-Glutamate <=> ADP + Orthophosphate + UDP-N-acetylmuramoyl-L-alanyl-D-glutamate (R02783, EC 6.3.2.9). Catalysed by UDP-N-acetylmuramoylalanine--D-glutamate ligase: murD (N288_09190).
UDP-N-acetylmuramoyl-L-alanyl-gamma-D-glutamyl-L-lysine <=> UDPMurNAc(oyl-L-Ala-D-gamma-Glu-L-Lys-D-Ala-D-Ala). ATP + UDP-N-acetylmuramoyl-L-alanyl-gamma-D-glutamyl-L-lysine + D-Alanyl-D-alanine <=> ADP + Orthophosphate + UDPMurNAc(oyl-L-Ala-D-gamma-Glu-L-Lys-D-Ala-D-Ala) (R04573, EC 6.3.2.10). Catalysed by UDP-N-acetylmuramoyl-tripeptide--D-alanyl-D-alanine ligase: N288_01435.
UDPMurNAc(oyl-L-Ala-D-gamma-Glu-L-Lys-D-Ala-D-Ala) <=> MurAc(oyl-L-Ala-D-gamma-Glu-L-Lys-D-Ala-D-Ala)-diphospho-undecaprenol. UDPMurNAc(oyl-L-Ala-D-gamma-Glu-L-Lys-D-Ala-D-Ala) + di-trans,poly-cis-Undecaprenyl phosphate <=> UMP + MurAc(oyl-L-Ala-D-gamma-Glu-L-Lys-D-Ala-D-Ala)-diphospho-undecaprenol (R05629, EC 2.7.8.13). Catalysed by phospho-N-acetylmuramoyl-pentapeptide-transferase: N288_09185.
MurAc(oyl-L-Ala-D-gamma-Glu-L-Lys-D-Ala-D-Ala)-diphospho-undecaprenol <=> Undecaprenyl-diphospho-N-acetylmuramoyl-(N-acetylglucosamine)-L-alanyl-gamma-D-glutamyl-L-lysyl-D-alanyl-D-alanine. MurAc(oyl-L-Ala-D-gamma-Glu-L-Lys-D-Ala-D-Ala)-diphospho-undecaprenol + UDP-N-acetyl-alpha-D-glucosamine <=> Undecaprenyl-diphospho-N-acetylmuramoyl-(N-acetylglucosamine)-L-alanyl-gamma-D-glutamyl-L-lysyl-D-alanyl-D-alanine + UDP (R05662, EC 2.4.1.227). Catalysed by UDP-N-acetylglucosamine--N-acetylmuramyl-(pentapeptide) pyrophosphoryl-undecaprenol N-acetylglucosamine transferase: N288_09205, N288_12055.
XTP <=> Xanthosine 5'-phosphate. XTP + H2O <=> Xanthosine 5'-phosphate + Diphosphate (R02720, EC 3.6.1.66). Catalysed by XTP/dITP diphosphohydrolase: N288_19310.
5-Hydroxyindoleacetaldehyde <=> Serotonin. Serotonin + H2O + Oxygen <=> 5-Hydroxyindoleacetaldehyde + Ammonia + Hydrogen peroxide (R02908, EC 1.4.3.4). Catalysed by monoamine oxidase: N288_11915.
Pantetheine <=> Pantetheine 4'-phosphate. ATP + Pantetheine <=> ADP + Pantetheine 4'-phosphate (R02971, EC 2.7.1.33). Catalysed by type III pantothenate kinase: N288_00440; type II pantothenate kinase: N288_10940.
3-Mercaptolactate <=> Mercaptopyruvate. 3-Mercaptolactate + NAD+ <=> Mercaptopyruvate + NADH + H+ (R03104, EC 1.1.1.27). Catalysed by L-lactate dehydrogenase: N288_02485.
UDP-N-acetylmuramoyl-L-alanine <=> UDP-N-acetylmuramate. ATP + UDP-N-acetylmuramate + L-Alanine <=> ADP + Orthophosphate + UDP-N-acetylmuramoyl-L-alanine (R03193, EC 6.3.2.8). Catalysed by UDP-N-acetylmuramate--alanine ligase: N288_19955.
O-Acetyl-L-homoserine <=> L-Cystathionine. O-Acetyl-L-homoserine + L-Cysteine <=> L-Cystathionine + Acetate (R03217, EC 2.5.1.48). Catalysed by cystathionine gamma-synthase: N288_12465.
4-Trimethylammoniobutanal <=> 4-Trimethylammoniobutanoate. 4-Trimethylammoniobutanal + NAD+ + H2O <=> 4-Trimethylammoniobutanoate + NADH + H+ (R03283, EC 1.2.1.3). Catalysed by aldehyde dehydrogenase (NAD+): N288_02875, N288_04285, N288_11990, N288_12280, N288_14955.
3-Hydroxyphenylacetate <=> 3,4-Dihydroxyphenylacetate. 3-Hydroxyphenylacetate + Oxygen + NADH + H+ <=> 3,4-Dihydroxyphenylacetate + NAD+ + H2O (R03299, EC 1.14.14.9). Catalysed by 4-hydroxyphenylacetate 3-monooxygenase: N288_24560.
2',3'-Cyclic AMP <=> 3'-AMP. 2',3'-Cyclic AMP + H2O <=> 3'-AMP (R03537, EC 3.1.4.16). Catalysed by 2',3'-cyclic-nucleotide 2'-phosphodiesterase / 3'-nucleotidase: N288_08445, N288_12595; 2',3'-cyclic-nucleotide 2'-phosphodiesterase / 3'-nucleotidase / 5'-nucleotidase: N288_23460; 2',3'-cyclic-nucleotide 2'-phosphodiesterase: N288_10145.
3'-AMP <=> Adenosine. 3'-AMP + H2O <=> Adenosine + Orthophosphate (R01562, EC 3.1.3.6). Catalysed by 2',3'-cyclic-nucleotide 2'-phosphodiesterase / 3'-nucleotidase: N288_08445, N288_12595; 2',3'-cyclic-nucleotide 2'-phosphodiesterase / 3'-nucleotidase / 5'-nucleotidase: N288_23460.
2',3'-Cyclic UMP <=> 3'-UMP. 2',3'-Cyclic UMP + H2O <=> 3'-UMP (R03538, EC 3.1.4.16). Catalysed by 2',3'-cyclic-nucleotide 2'-phosphodiesterase / 3'-nucleotidase: N288_08445, N288_12595; 2',3'-cyclic-nucleotide 2'-phosphodiesterase / 3'-nucleotidase / 5'-nucleotidase: N288_23460; 2',3'-cyclic-nucleotide 2'-phosphodiesterase: N288_10145.
3'-UMP <=> Uridine. 3'-UMP + H2O <=> Uridine + Orthophosphate (R01877, EC 3.1.3.6). Catalysed by 2',3'-cyclic-nucleotide 2'-phosphodiesterase / 3'-nucleotidase: N288_08445, N288_12595; 2',3'-cyclic-nucleotide 2'-phosphodiesterase / 3'-nucleotidase / 5'-nucleotidase: N288_23460.
Carbamate <=> Carbamoyl phosphate. ATP + Carbamate <=> ADP + Carbamoyl phosphate (R01395, EC 6.3.5.5). Catalysed by carbamoyl-phosphate synthase large subunit: carB, N288_09340; carbamoyl-phosphate synthase small subunit: N288_07495, N288_09335.
D-Allose 6-phosphate <=> D-Allulose 6-phosphate (R09030, EC 5.3.1.6). Catalysed by ribose 5-phosphate isomerase B: N288_22975, N288_23780.
L-Selenocysteine <=> L-Alanine + Hydrogen selenide. L-Selenocysteine + Reduced acceptor <=> Hydrogen selenide + L-Alanine + Acceptor (R03599, EC 4.4.1.16). Catalysed by cysteine desulfurase / selenocysteine lyase: N288_21120.
Hydrogen selenide <=> Selenophosphoric acid. ATP + Hydrogen selenide + H2O <=> AMP + Selenophosphoric acid + Orthophosphate (R03595, EC 2.7.9.3). Catalysed by selenide, water dikinase: N288_11865.
Selenophosphoric acid <=> L-Selenocysteinyl-tRNA(Sec). L-Seryl-tRNA(Sec) + Selenophosphoric acid <=> L-Selenocysteinyl-tRNA(Sec) + Orthophosphate (R08219, EC 2.9.1.1). Catalysed by L-seryl-tRNA(Ser) seleniumtransferase: N288_11665.
Glutaminyl-tRNA <=> L-Glutamine. ATP + L-Glutamine + tRNA(Gln) <=> AMP + Diphosphate + Glutaminyl-tRNA (R03652, EC 6.1.1.18). Catalysed by glutaminyl-tRNA synthetase: N288_02760.
Aminoacetone <=> Methylglyoxal. Aminoacetone + H2O + Oxygen <=> Methylglyoxal + Ammonia + Hydrogen peroxide (R02529, EC 1.4.3.4). Catalysed by monoamine oxidase: N288_11915.
Phylloquinone <=> Phylloquinol. Phylloquinone + NADH + H+ <=> Phylloquinol + NAD+ (R03816, EC 1.6.5.2). Catalysed by NAD(P)H dehydrogenase (quinone): N288_05375, N288_13900.
Glutaminyl-tRNA <=> L-Glutamyl-tRNA(Gln). Glutaminyl-tRNA + L-Glutamate + Orthophosphate + ADP <=> L-Glutamyl-tRNA(Gln) + L-Glutamine + ATP + H2O (R03905, EC 6.3.5.7). Catalysed by aspartyl-tRNA(Asn)/glutamyl-tRNA(Gln) amidotransferase subunit A: gatA (N288_01825); aspartyl-tRNA(Asn)/glutamyl-tRNA(Gln) amidotransferase subunit B: N288_01830; aspartyl-tRNA(Asn)/glutamyl-tRNA(Gln) amidotransferase subunit C: N288_01820.
L-Glutamyl-tRNA(Gln) <=> L-Glutamate. ATP + L-Glutamate + tRNA(Gln) <=> AMP + Diphosphate + L-Glutamyl-tRNA(Gln) (R03651, EC 6.1.1.24). Catalysed by nondiscriminating glutamyl-tRNA synthetase: N288_00630.
2',3'-Cyclic CMP <=> 3'-CMP. 2',3'-Cyclic CMP + H2O <=> 3'-CMP (R03929, EC 3.1.4.16). Catalysed by 2',3'-cyclic-nucleotide 2'-phosphodiesterase / 3'-nucleotidase: N288_08445, N288_12595; 2',3'-cyclic-nucleotide 2'-phosphodiesterase / 3'-nucleotidase / 5'-nucleotidase: N288_23460; 2',3'-cyclic-nucleotide 2'-phosphodiesterase: N288_10145.
3'-CMP <=> Cytidine. 3'-CMP + H2O <=> Cytidine + Orthophosphate (R02370, EC 3.1.3.6). Catalysed by 2',3'-cyclic-nucleotide 2'-phosphodiesterase / 3'-nucleotidase: N288_08445, N288_12595; 2',3'-cyclic-nucleotide 2'-phosphodiesterase / 3'-nucleotidase / 5'-nucleotidase: N288_23460.
alpha-D-Galactosyl-(1->4)-beta-D-galactosyl-(1->4)-beta-D-glucosyl-(1<->1)-ceramide <=> Lactosylceramide. alpha-D-Galactosyl-(1->4)-beta-D-galactosyl-(1->4)-beta-D-glucosyl-(1<->1)-ceramide + H2O <=> D-Galactose + Lactosylceramide (R03618, EC 3.2.1.22). Catalysed by alpha-galactosidase: N288_02200.
(2S,3S)-3-Hydroxy-2-methylbutanoyl-CoA <=> 2-Methylacetoacetyl-CoA. (2S,3S)-3-Hydroxy-2-methylbutanoyl-CoA + NAD+ <=> 2-Methylacetoacetyl-CoA + NADH + H+ (R04203, EC 1.1.1.35). Catalysed by 3-hydroxyacyl-CoA dehydrogenase: N288_05050.
2-Methylbut-2-enoyl-CoA <=> (S)-2-Methylbutanoyl-CoA. (S)-2-Methylbutanoyl-CoA + Acceptor <=> 2-Methylbut-2-enoyl-CoA + Reduced acceptor (R03172, EC 1.3.8.1, 1.3.8.7). Catalysed by butyryl-CoA dehydrogenase: N288_23935; acyl-CoA dehydrogenase: N288_07805, N288_11575.
4-Hydroxyphenylethanol <=> 4-Hydroxyphenylacetaldehyde. 4-Hydroxyphenylethanol + NAD+ <=> 4-Hydroxyphenylacetaldehyde + NADH + H+ (R04304, EC 1.1.1.90). Catalysed by aryl-alcohol dehydrogenase: N288_02325.
5-Hydroxyindoleacetaldehyde <=> 5-Hydroxyindoleacetate. 5-Hydroxyindoleacetaldehyde + NAD+ + H2O <=> 5-Hydroxyindoleacetate + H+ + NADH (R04903, EC 1.2.1.3). Catalysed by aldehyde dehydrogenase (NAD+): N288_02875, N288_04285, N288_11990, N288_12280, N288_14955.
5-Hydroxykynurenamine <=> 4,6-Dihydroxyquinoline. 5-Hydroxykynurenamine + H2O + Oxygen <=> 4,6-Dihydroxyquinoline + Ammonia + Hydrogen peroxide + H2O (R04908, EC 1.4.3.4). Catalysed by monoamine oxidase: N288_11915.
L-Selenocysteine <=> L-Selenocystathionine. O-Phosphorylhomoserine + L-Selenocysteine <=> L-Selenocystathionine + Orthophosphate (R04944, EC 2.5.1.48). Catalysed by cystathionine gamma-synthase: N288_12465.
L-Selenocystathionine <=> Selenohomocysteine. L-Selenocystathionine + H2O <=> Selenohomocysteine + Ammonia + Pyruvate (R04941, EC 4.4.1.13). Catalysed by cysteine-S-conjugate beta-lyase: N288_12470; cysteine-S-conjugate beta-lyase: N288_20720.
Selenohomocysteine <=> L-Selenomethionine. Selenohomocysteine + 5-Methyltetrahydropteroyltri-L-glutamate <=> L-Selenomethionine + Tetrahydropteroyltri-L-glutamate (R09365, EC 2.1.1.13). Catalysed by 5-methyltetrahydrofolate--homocysteine methyltransferase: N288_12480; methionine synthase / methylenetetrahydrofolate reductase (NADH): N288_12475.
L-Selenomethionine <=> Methaneselenol. L-Selenomethionine + H2O <=> Methaneselenol + Ammonia + 2-Oxobutanoate (R04770, EC 4.4.1.11). Catalysed by methionine-gamma-lyase: N288_19855.
L-Selenomethionine <=> Selenomethionyl-tRNA(Met). ATP + L-Selenomethionine + tRNA(Met) <=> AMP + Diphosphate + Selenomethionyl-tRNA(Met) (R04773, EC 6.1.1.10). Catalysed by methionyl-tRNA synthetase: N288_00255, N288_12740.
L-Selenocysteine <=> L-Selenocystathionine. O-Succinyl-L-homoserine + L-Selenocysteine <=> L-Selenocystathionine + Succinate (R04946, EC 2.5.1.48). Catalysed by cystathionine gamma-synthase: N288_12465.
2',3'-Cyclic GMP <=> Guanosine 3'-phosphate. 2',3'-Cyclic GMP + H2O <=> Guanosine 3'-phosphate (R05135, EC 3.1.4.16). Catalysed by 2',3'-cyclic-nucleotide 2'-phosphodiesterase / 3'-nucleotidase: N288_08445, N288_12595; 2',3'-cyclic-nucleotide 2'-phosphodiesterase / 3'-nucleotidase / 5'-nucleotidase: N288_23460; 2',3'-cyclic-nucleotide 2'-phosphodiesterase: N288_10145.
Guanosine 3'-phosphate <=> Guanosine. Guanosine 3'-phosphate + H2O <=> Guanosine + Orthophosphate (R02148, EC 3.1.3.6). Catalysed by 2',3'-cyclic-nucleotide 2'-phosphodiesterase / 3'-nucleotidase: N288_08445, N288_12595; 2',3'-cyclic-nucleotide 2'-phosphodiesterase / 3'-nucleotidase / 5'-nucleotidase: N288_23460.
trans-3-Chloroacrylic acid <=> trans-3-Chloroallyl aldehyde. trans-3-Chloroallyl aldehyde + H2O <=> trans-3-Chloroacrylic acid + 2 H+ (R05237, EC 1.2.1.3). Catalysed by aldehyde dehydrogenase (NAD+): N288_02875, N288_04285, N288_11990, N288_12280, N288_14955.
trans-3-Chloroallyl aldehyde <=> trans-3-Chloro-2-propene-1-ol. trans-3-Chloro-2-propene-1-ol + NAD+ <=> trans-3-Chloroallyl aldehyde + NADH + H+ (R05233, EC 1.1.1.1). Catalysed by S-(hydroxymethyl)glutathione dehydrogenase / alcohol dehydrogenase: N288_03165, N288_24615.
cis-3-Chloroacrylic acid <=> cis-3-Chloroallyl aldehyde. cis-3-Chloroallyl aldehyde + H2O <=> cis-3-Chloroacrylic acid + 2 H+ (R05238, EC 1.2.1.3). Catalysed by aldehyde dehydrogenase (NAD+): N288_02875, N288_04285, N288_11990, N288_12280, N288_14955.
cis-3-Chloroallyl aldehyde <=> cis-3-Chloro-2-propene-1-ol. cis-3-Chloro-2-propene-1-ol + NAD+ <=> cis-3-Chloroallyl aldehyde + NADH + H+ (R05234, EC 1.1.1.1). Catalysed by S-(hydroxymethyl)glutathione dehydrogenase / alcohol dehydrogenase: N288_03165, N288_24615.
Chloroacetic acid <=> Chloroacetaldehyde. Chloroacetaldehyde + NAD+ + H2O <=> Chloroacetic acid + NADH + H+ (R05286, EC 1.2.1.3). Catalysed by aldehyde dehydrogenase (NAD+): N288_02875, N288_04285, N288_11990, N288_12280, N288_14955.
4-Chlorocatechol <=> 5-Chloro-2-hydroxymuconic semialdehyde. 4-Chlorocatechol + Oxygen <=> 5-Chloro-2-hydroxymuconic semialdehyde (R05406, EC 1.13.11.2). Catalysed by catechol 2,3-dioxygenase: N288_13010.
D-Sorbitol <=> Sorbitol 6-phosphate. Protein N(pi)-phospho-L-histidine + D-Sorbitol <=> Protein histidine + Sorbitol 6-phosphate (R05820, EC 2.7.1.198). Catalysed by glucitol/sorbitol PTS system EIIA component: N288_22730; glucitol/sorbitol PTS system EIIB component: srlE (N288_22735); glucitol/sorbitol PTS system EIIC component: srlA (N288_22740).
Sorbitol 6-phosphate <=> D-Fructose 6-phosphate. Sorbitol 6-phosphate + NAD+ <=> D-Fructose 6-phosphate + NADH + H+ (R07133, EC 1.1.1.140). Catalysed by sorbitol-6-phosphate 2-dehydrogenase: N288_22755.
L-Allothreonine <=> Glycine. L-Allothreonine <=> Glycine + Acetaldehyde (R06171, EC 4.1.2.48). Catalysed by threonine aldolase: N288_06890.
(R)-Lipoate <=> Lipoyl-AMP. ATP + (R)-Lipoate <=> Diphosphate + Lipoyl-AMP (R07770, EC 6.3.1.20). Catalysed by lipoate---protein ligase: N288_07030.
scyllo-Inositol <=> 2,4,6/3,5-Pentahydroxycyclohexanone. scyllo-Inositol + NADP+ <=> 2,4,6/3,5-Pentahydroxycyclohexanone + NADPH + H+ (R09954, EC 1.1.1.-). Catalysed by scyllo-inositol 2-dehydrogenase (NADP+): N288_20630, N288_21875.
Linamarin <=> Acetone cyanohydrin. Linamarin + H2O <=> Acetone cyanohydrin + beta-D-Glucose (R10040, EC 3.2.1.21). Catalysed by beta-glucosidase: N288_05115.
(S)-2-Aminobutanoate <=> 2-Oxobutanoate. (S)-2-Aminobutanoate + 2-Oxoglutarate <=> 2-Oxobutanoate + L-Glutamate (R10991, EC 2.6.1.42). Catalysed by branched-chain amino acid aminotransferase: N288_11905, N288_19295.
(R)-Lipoate <=> Enzyme N6-(lipoyl)lysine. ATP + (R)-Lipoate + [Lipoyl-carrier protein]-L-lysine <=> Protein N6-(lipoyl)lysine + AMP + Diphosphate (R11143, EC 6.3.1.20). Catalysed by lipoate---protein ligase: N288_07030.
Dextran <=> Isomaltose (R11309, EC 3.2.1.11). Catalysed by dextranase: N288_03210.
Isomaltose <=> D-Glucose. Isomaltose + H2O <=> alpha-D-Glucose + D-Glucose (R01718, EC 3.2.1.10). Catalysed by oligo-1,6-glucosidase: N288_08235.
Acyl-[acyl-carrier protein] <=> Acyl phosphate. Acyl-[acyl-carrier protein] + Orthophosphate <=> Acyl phosphate + Acyl-carrier protein (R12240, EC 2.3.1.274). Catalysed by phosphate acyltransferase: N288_09485.
(R)-Lipoate <=> Lipoylprotein. ATP + (R)-Lipoate + Glycine cleavage system H <=> Lipoylprotein + AMP + Diphosphate (R12433, EC 6.3.1.20). Catalysed by lipoate---protein ligase: N288_07030.
Dihydrolipoate <=> Dihydrolipoyl-AMP. ATP + Dihydrolipoate <=> Dihydrolipoyl-AMP + Diphosphate (R12434). Catalysed by lipoate---protein ligase: N288_07030.
Daidzin <=> Daidzein. Daidzin + H2O <=> Daidzein + beta-D-Glucose (R13051, EC 3.2.1.21). Catalysed by beta-glucosidase: N288_05115.
Acyl-[acyl-carrier protein] + Malonyl-[acyl-carrier protein] <=> 3-Oxoacyl-[acyl-carrier protein] + CO2 + Acyl-carrier protein (R02768, EC 2.3.1.179). Catalysed by 3-oxoacyl-[acyl-carrier-protein] synthase II: N288_07565.

## Other genes on the map
N288_23725: ATP synthase subunit A [K02108]
N288_23715: F0F1 ATP synthase subunit B [K02109]
N288_23720: F0F1 ATP synthase subunit C [K02110]
N288_23705: F0F1 ATP synthase subunit alpha [K02111; EC 7.1.2.2, 7.2.2.1]
N288_15180: ATP synthase subunit B [K02112; EC 7.1.2.2, 7.2.2.1]
N288_23695: F0F1 ATP synthase subunit beta [K02112; EC 7.1.2.2, 7.2.2.1]
N288_23710: F0F1 ATP synthase subunit delta [K02113]
N288_23690: F0F1 ATP synthase subunit epsilon [K02114]
N288_23700: F0F1 ATP synthase subunit gamma [K02115]
N288_08960: cytochrome C oxidase [K02274; EC 7.1.1.9]
N288_16700: cytochrome C [K02274; EC 7.1.1.9]
N288_08955: cytochrome B [K02275; EC 7.1.1.9]
N288_16695: cytochrome B5 [K02275; EC 7.1.1.9]
N288_08965: cytochrome B oxidoreductase [K02276; EC 7.1.1.9]
N288_08970: cytochrome B6 [K02277; EC 7.1.1.9]
N288_21750: glucosamine-6-phosphate deaminase [K02564; EC 3.5.99.6]
N288_22890: glucosamine-6-phosphate deaminase [K02564; EC 3.5.99.6]
N288_23040: hypothetical protein [K02564; EC 3.5.99.6]
N288_19880: peptidoglycan glycosyltransferase [K03693]
N288_20910: NADH dehydrogenase [K03885; EC 1.6.5.9]
N288_20955: NADH dehydrogenase [K03885; EC 1.6.5.9]
N288_16970: menaquinol-cytochrome C reductase iron-sulfur subunit [K03886; EC 7.1.1.8]
N288_16965: cytochrome B6 [K03887; EC 7.1.1.8]
N288_16960: cytochrome CBB3 [K03888; EC 7.1.1.8]
N288_16835: hypothetical protein [K05366; EC 2.4.99.28, 3.4.16.4]
N288_00085: D-alanyl-D-alanine carboxypeptidase [K07258; EC 3.4.16.4]
N288_12310: peptidase S11 [K07258; EC 3.4.16.4]
N288_17335: D-alanyl-D-alanine carboxypeptidase [K07258; EC 3.4.16.4]
N288_17440: D-alanyl-D-alanine carboxypeptidase [K07258; EC 3.4.16.4]
N288_12030: D-alanyl-D-alanine carboxypeptidase [K07259; EC 3.4.16.4, 3.4.21.-]
N288_16105: peptidase M15 [K07260; EC 3.4.17.14]
N288_09165: stage V sporulation protein D [K08384]
N288_09160: penicillin-binding protein 2B [K08724]
N288_06510: penicillin-binding protein [K12555; EC 2.4.99.28, 3.4.16.4]
N288_12105: penicillin-binding protein [K12555; EC 2.4.99.28, 3.4.16.4]
N288_05595: Crp/Fnr family transcriptional regulator [K16937; EC 1.8.5.2]
N288_20745: penicillin-binding protein 4 [K18770; EC 2.4.99.28, 3.4.16.4]
N288_24000: penicillin-binding protein 2D [K21464; EC 2.4.99.28, 3.4.16.4]
N288_13350: hypothetical protein [K21465]
N288_18215: hypothetical protein [K21465]

## Modules complete in this genome
Lysine biosynthesis, DAP aminotransferase pathway, aspartate => lysine (M00527)
Valine/isoleucine biosynthesis, pyruvate => valine / 2-oxobutanoate => isoleucine (M00019)
Cysteine biosynthesis, serine => cysteine (M00021)
Shikimate pathway, phosphoenolpyruvate + erythrose-4P => chorismate (M00022)
Tryptophan biosynthesis, chorismate => tryptophan (M00023)
Riboflavin biosynthesis, plants and bacteria, GTP => riboflavin/FMN/FAD (M00125)
Tetrahydrofolate biosynthesis, GTP => THF (M00126)
C10-C20 isoprenoid biosynthesis, bacteria (M00364)
Histidine biosynthesis, PRPP => histidine (M00026)
Ornithine biosynthesis, glutamate => ornithine (M00028)
Pyrimidine degradation, uracil => beta-alanine, thymine => 3-aminoisobutanoate (M00046)
De novo purine biosynthesis, PRPP + glutamine => IMP (M00048)
Adenine ribonucleotide biosynthesis, IMP => ADP,ATP (M00049)
Pyrimidine ribonucleotide biosynthesis, UMP => UDP/UTP,CDP/CTP (M00052)
Deoxyribonucleotide biosynthesis, ADP/GDP/CDP/UDP => dATP/dGTP/dCTP/dUTP (M00053)
Methionine salvage pathway (M00034)
beta-Oxidation, acyl-CoA synthesis (M00086)
Polyamine biosynthesis, arginine => agmatine => putrescine => spermidine (M00133)
GABA biosynthesis, eukaryotes, putrescine => GABA (M00135)
C1-unit interconversion, prokaryotes (M00140)
Formaldehyde assimilation, ribulose monophosphate pathway (M00345)
Histidine degradation, histidine => N-formiminoglutamate => glutamate (M00045)
Citrate cycle, first carbon oxidation, oxaloacetate => 2-oxoglutarate (M00010)
Citrate cycle, second carbon oxidation, 2-oxoglutarate => oxaloacetate (M00011)
Glyoxylate cycle (M00012)
Glycolysis, core module involving three-carbon compounds (M00002)
Gluconeogenesis, oxaloacetate => fructose-6P (M00003)
Pentose phosphate pathway (Pentose phosphate cycle) (M00004)
PRPP biosynthesis, ribose-5P => PRPP (M00005)
Pentose phosphate pathway, oxidative phase, glucose-6P => ribulose-5P (M00006)
Glycolysis (Embden-Meyerhof pathway), glucose => pyruvate (M00001)
NAD biosynthesis, aspartate => quinolinate => NAD (M00115)
Menaquinone biosynthesis, chorismate (+ polyprenyl-PP) => menaquinol (M00116)
Pantothenate biosynthesis, valine/L-aspartate => pantothenate (M00119)
Lysine biosynthesis, acetyl-DAP pathway, aspartate => lysine (M00525)
Pentose phosphate pathway, non-oxidative phase, fructose-6P => ribose-5P (M00007)
Citrate cycle (TCA cycle, Krebs cycle) (M00009)
Methionine biosynthesis, aspartate => homoserine => methionine (M00017)
Threonine biosynthesis, aspartate => homoserine => threonine (M00018)
Coenzyme A biosynthesis, pantothenate => CoA (M00120)
C5 isoprenoid biosynthesis, non-mevalonate pathway (M00096)
Cytochrome bc1 complex respiratory unit (M00151)
Cytochrome c oxidase, prokaryotes (M00155)
UDP-Glc biosynthesis, Glc => UDP-Glc (M00549)
Glycine cleavage system (M00621)
Galactose degradation, Leloir pathway, galactose => alpha-D-glucose-1P (M00632)
Cytochrome aa3-600 menaquinol oxidase (M00416)
UDP-Gal biosynthesis, Gal => UDP-Gal (M00554)
Isoleucine biosynthesis, threonine => 2-oxobutanoate => isoleucine (M00570)
Galacturonate degradation, bacteria, galacturonate => pyruvate + glyceraldehyde-3P (M00631)
F-type ATPase, prokaryotes and chloroplasts (M00157)
Phosphate acetyltransferase-acetate kinase pathway, acetyl-CoA => acetate (M00579)
Leucine biosynthesis, 2-oxoisovalerate => 2-oxoisocaproate (M00432)
Fatty acid biosynthesis, initiation (M00082)
Fatty acid biosynthesis, elongation (M00083)
Pyruvate oxidation, pyruvate => acetyl-CoA (M00307)
Cysteine biosynthesis, methionine => cysteine (M00609)
beta-Oxidation (M00087)
Phosphatidylethanolamine (PE) biosynthesis, PA => PS => PE (M00093)
Arginine biosynthesis, ornithine => arginine (M00844)
Siroheme biosynthesis, glutamyl-tRNA => siroheme (M00846)
dTDP-L-Rha biosynthesis, Glc-1P => dTDP-L-Rha (M00793)
Glycogen biosynthesis, glucose-1P => glycogen/starch (M00854)
Lipoic acid biosynthesis, animals and bacteria, octanoyl-ACP => dihydrolipoyl-H => dihydrolipoyl-E2 (M00883)
Proline degradation, proline => glutamate (M00970)
Proline metabolism (M00972)
Heme biosynthesis, bacteria, glutamyl-tRNA => coproporphyrin III => heme (M00926)
UDP-GlcNAc biosynthesis, prokaryotes, Fru-6P => UDP-GlcNAc (M00909)
Pyridoxal phosphate biosynthesis, R5P + glyceraldehyde-3P + glutamine => pyridoxal-P (M00916)
Thiamine salvage pathway, HMP/HET => TMP (M00899)
UDP-MurNAc biosynthesis, Fru-6P => UDP-MurNAc (M00995)
PreQ1 biosynthesis, GTP => 7-Aminomethyl-7-deazaguanine (M00988)
UDP-GlcA/GalA biosynthesis, UDP-Glc => UDP-GlcA => UDP-GalA (M00999)
UDP-ManNAcA biosynthesis, UDP-GlcNAc => UDP-ManNAcA (M01014)

## Related pathways
Glycolysis / Gluconeogenesis; Citrate cycle (TCA cycle); Pentose phosphate pathway; Pentose and glucuronate interconversions; Fructose and mannose metabolism; Galactose metabolism; Ascorbate and aldarate metabolism; Fatty acid biosynthesis; Fatty acid degradation; Mycolic acid biosynthesis; Steroid biosynthesis; Ubiquinone and other terpenoid-quinone biosynthesis; Oxidative phosphorylation; Arginine biosynthesis; Purine metabolism; Pyrimidine metabolism; Alanine, aspartate and glutamate metabolism; Glycine, serine and threonine metabolism; Monobactam biosynthesis; Cysteine and methionine metabolism; Valine, leucine and isoleucine degradation; Valine, leucine and isoleucine biosynthesis; Lysine biosynthesis; Lysine degradation; Arginine and proline metabolism; Histidine metabolism; Tyrosine metabolism; Phenylalanine metabolism; Benzoate degradation; Tryptophan metabolism; Phenylalanine, tyrosine and tryptophan biosynthesis; Novobiocin biosynthesis; beta-Alanine metabolism; Taurine and hypotaurine metabolism; Selenocompound metabolism; Cyanoamino acid metabolism; D-Amino acid metabolism; Glutathione metabolism; Starch and sucrose metabolism; Other glycan degradation; Amino sugar and nucleotide sugar metabolism; Streptomycin biosynthesis; Polyketide sugar unit biosynthesis; Acarbose and validamycin biosynthesis; Biosynthesis of various nucleotide sugars; O-Antigen repeat unit biosynthesis; Exopolysaccharide biosynthesis; Peptidoglycan biosynthesis; Teichoic acid biosynthesis; Glycerolipid metabolism; Inositol phosphate metabolism; Glycerophospholipid metabolism; Sulfoquinovose metabolism; alpha-Linolenic acid metabolism; Sphingolipid metabolism; Pyruvate metabolism; Xylene degradation; Chloroalkane and chloroalkene degradation; Naphthalene degradation; Aminobenzoate degradation; Glyoxylate and dicarboxylate metabolism; Propanoate metabolism; Styrene degradation; Butanoate metabolism; C5-Branched dibasic acid metabolism; One carbon pool by folate; Methane metabolism; Carbon fixation by Calvin cycle; Other carbon fixation pathways; Thiamine metabolism; Riboflavin metabolism; Vitamin B6 metabolism; Nicotinate and nicotinamide metabolism; Pantothenate and CoA biosynthesis; Biotin metabolism; Lipoic acid metabolism; Folate biosynthesis; Porphyrin metabolism; Terpenoid backbone biosynthesis; Carotenoid biosynthesis; Pinene, camphor and geraniol degradation; Sesquiterpenoid and triterpenoid biosynthesis; Nitrogen metabolism; Sulfur metabolism; Degradation of flavonoids; Biosynthesis of various siderophores; Steroid degradation; Biosynthesis of various plant secondary metabolites
